Glycerophospholipid metabolism in Escherichia coli 042 (part 2 of 2)
Subsystem of Escherichia coli 042 (maitevs/proyecto_redes), a genome-scale metabolic model of Escherichia coli 042. It holds 195 reactions and 68 genes.
The model file names no subsystems; reactions are grouped by the subsystem or pathway that their identifiers have in BiGG, VMH, KEGG or MetaCyc, so a group may be only a fragment of its pathway.

94. Glycerol-3-phosphate acyltransferase (C16:0), EC 2.3.1.15
   Glycerol 3-phosphate + Palmitoyl-ACP (n-C16:0ACP) → 1-hexadecanoyl-sn-glycerol 3-phosphate + Acyl carrier protein  (cytosol)
   Genes: WP_001272796.1 or EC042_RS23575 or (EC042_RS06110 and EC042_RS17875)

95. Lysophospholipase L1 (2-acylglycerophosphotidate, n-C16:0)
   1-hexadecanoyl-sn-glycerol 3-phosphate + H2O → Glycerol 3-phosphate + H+ + Hexadecanoate (n-C16:0)  (cytosol)
   Genes: EC042_RS22395 or WP_000487664.1

96. Glycerol-3-phosphate acyltransferase (C16:1), EC 2.3.1.15
   Glycerol 3-phosphate + Cis-hexadec-9-enoyl-[acyl-carrier protein] (n-C16:1) → 1-(9Z-Hexadecenoyl)-Glycero-3-Phosphate + Acyl carrier protein  (cytosol)
   Genes: WP_001272796.1 or EC042_RS23575 or (EC042_RS06110 and EC042_RS17875)

97. Lysophospholipase L1 (2-acylglycerophosphotidate, n-C16:1)
   1-(9Z-Hexadecenoyl)-Glycero-3-Phosphate + H2O → Glycerol 3-phosphate + H+ + Hexadecenoate (n-C16:1)  (cytosol)
   Genes: EC042_RS22395 or WP_000487664.1

98. Glycerol-3-phosphate acyltransferase (C18:0), EC 2.3.1.15
   Glycerol 3-phosphate + Octadecanoyl-ACP (n-C18:0ACP) → 1-octadecanoyl-sn-glycerol 3-phosphate + Acyl carrier protein  (cytosol)
   Genes: WP_001272796.1 or EC042_RS23575 or (EC042_RS17875 and EC042_RS06110)

99. Lysophospholipase L1 (2-acylglycerophosphotidate, n-C18:0)
   1-octadecanoyl-sn-glycerol 3-phosphate + H2O → Glycerol 3-phosphate + H+ + Octadecanoate (n-C18:0)  (cytosol)
   Genes: WP_000487664.1 or EC042_RS22395

100. Glycerol-3-phosphate acyltransferase (C18:1), EC 2.3.1.15
   Glycerol 3-phosphate + Cis-octadec-11-enoyl-[acyl-carrier protein] (n-C18:1) → 1-octadec-11-enoyl-sn-glycerol 3-phosphate + Acyl carrier protein  (cytosol)
   Genes: EC042_RS23575 or WP_001272796.1 or (EC042_RS17875 and EC042_RS06110)

101. Lysophospholipase L1 (2-acylglycerophosphotidate, n-C18:1)
   1-octadec-11-enoyl-sn-glycerol 3-phosphate + H2O → Glycerol 3-phosphate + H+ + Octadecenoate (N-C18:1)  (cytosol)
   Genes: EC042_RS22395 or WP_000487664.1

102. Glycerol-3-Phosphate Dehydrogenase (NAD), EC 1.1.1.8, 1.1.1.94
   Glycerol 3-phosphate + NAD+ ⇌ Dihydroxyacetone phosphate + H+ + NADH  (cytosol)
   Genes: EC042_RS20835 or EC042_RS20835

103. Acyl-CoA:glycerone-phosphate O-acyltransferase
   Acyl coenzyme A + Dihydroxyacetone phosphate ⇌ Acyl-dihydroxyacetone phosphate + CoA + H+  (cytosol)
   Genes: EC042_RS23385 or WP_001122782.1

104. Phosphatidylglycerol synthase (n-C12:0), EC 2.7.8.5
   CDP-1,2-didodecanoylglycerol + Glycerol 3-phosphate → CMP + H+ + Phosphatidylglycerophosphate (didodecanoyl, n-C12:0)  (cytosol)
   Genes: EC042_RS08105 or WP_001160187.1 or EC042_RS11030

105. Phosphatidylglycerol phosphate phosphatase (n-C14:0), EC 3.1.3.27
   H2O + Phosphatidylglycerophosphate (didodecanoyl, n-C12:0) → Phosphatidylglycerol (didodecanoyl, n-C12:0) + phosphate  (cytosol)
   Genes: EC042_RS02380 or WP_000154042.1 or WP_001256552.1 or EC042_RS07410

106. Phosphatidylglycerol synthase (n-C14:1)
   CDP-1,2-ditetradec-7-enoylglycerol + Glycerol 3-phosphate → CMP + H+ + Phosphatidylglycerophosphate (ditetradec-7-enoyl, n-C14:1)  (cytosol)
   Genes: EC042_RS11030 or WP_001160187.1 or EC042_RS08105

107. Phosphatidylglycerol phosphate phosphatase (n-C14:1)
   H2O + Phosphatidylglycerophosphate (ditetradec-7-enoyl, n-C14:1) → Phosphatidylglycerol (ditetradec-7-enoyl, n-C14:1) + phosphate  (cytosol)
   Genes: EC042_RS02380 or WP_000154042.1 or EC042_RS07410 or WP_001256552.1

108. Phosphatidylglycerol synthase (n-C16:1), EC 2.7.8.5
   CDP-1,2-dihexadec-9-enoylglycerol + Glycerol 3-phosphate → CMP + H+ + Phosphatidylglycerophosphate (dihexadec-9-enoyl, n-C16:1)  (cytosol)
   Genes: EC042_RS11030 or WP_001160187.1 or EC042_RS08105

109. Phosphatidylglycerol phosphate phosphatase (n-C16:1), EC 3.1.3.27
   H2O + Phosphatidylglycerophosphate (dihexadec-9-enoyl, n-C16:1) → Phosphatidylglycerol (dihexadec-9-enoyl, n-C16:1) + phosphate  (cytosol)
   Genes: EC042_RS02380 or WP_000154042.1 or WP_001256552.1 or EC042_RS07410

110. Phosphatidylglycerol synthase (n-C18:1), EC 2.7.8.5
   CDP-1,2-dioctadec-11-enoylglycerol + Glycerol 3-phosphate → CMP + H+ + Phosphatidylglycerophosphate (dioctadec-11-enoyl, n-C18:1)  (cytosol)
   Genes: EC042_RS08105 or EC042_RS11030 or WP_001160187.1

111. Phosphatidylglycerol phosphate phosphatase (n-C18:1), EC 3.1.3.27
   H2O + Phosphatidylglycerophosphate (dioctadec-11-enoyl, n-C18:1) → Phosphatidylglycerol (dioctadec-11-enoyl, n-C18:1) + phosphate  (cytosol)
   Genes: EC042_RS02380 or WP_000154042.1 or WP_001256552.1 or EC042_RS07410

112. Glycerol 3 phosphate dehydrogenase FAD irreversible
   FAD + Glycerol 3-phosphate + H+ → FADH2 + Dihydroxyacetone phosphate  (cytosol)
   Genes: WP_001209956.1 or EC042_RS13305 or EC042_RS19630 or EC042_RS13300 or WP_000448151.1

113. 1-octadec-7-enoyl-sn-glycerol 3-phosphate O-acyltransferase (n-C18:1), EC 2.3.1.51
   1-octadec-11-enoyl-sn-glycerol 3-phosphate + Cis-octadec-11-enoyl-[acyl-carrier protein] (n-C18:1) → Acyl carrier protein + 1,2-dioctadec-11-enoyl-sn-glycerol 3-phosphate  (cytosol)
   Genes: WP_001309817.1 or EC042_RS27350 or EC042_RS17640 or WP_000965712.1

114. CDP-diacylglycerol synthetase (n-C18:1), EC 2.7.7.41
   CTP + H+ + 1,2-dioctadec-11-enoyl-sn-glycerol 3-phosphate → CDP-1,2-dioctadec-11-enoylglycerol + Diphosphate  (cytosol)
   Genes: EC042_RS08120 or EC042_RS27770 or WP_000922437.1 or EC042_RS00920

115. CDP-Diacylglycerol pyrophostatase (n-C18:1), EC 3.6.1.26
   CDP-1,2-dioctadec-11-enoylglycerol + H2O → CMP + 2 H+ + 1,2-dioctadec-11-enoyl-sn-glycerol 3-phosphate  (cytosol)
   Genes: EC042_RS22905

116. Phosphatidylserine syntase (n-C18:1), EC 2.7.8.8
   CDP-1,2-dioctadec-11-enoylglycerol + L-serine → CMP + H+ + Phosphatidylserine (dioctadec-11-enoyl, n-C18:1)  (cytosol)
   Genes: EC042_RS14930

117. Phosphatidylserine decarboxylase (n-C18:1), EC 4.1.1.65
   H+ + Phosphatidylserine (dioctadec-11-enoyl, n-C18:1) → CO2 + Phosphatidylethanolamine (dioctadec-11-enoyl, n-C18:1)  (cytosol)
   Genes: WP_000934917.1 or EC042_RS24750

118. 1-octadecanoyl-sn-glycerol 3-phosphate O-acyltransferase (n-C18:0), EC 2.3.1.51
   1-octadecanoyl-sn-glycerol 3-phosphate + Octadecanoyl-ACP (n-C18:0ACP) → Acyl carrier protein + 1,2-dioctadecanoyl-sn-glycerol 3-phosphate  (cytosol)
   Genes: EC042_RS27350 or WP_001309817.1 or EC042_RS17640 or WP_000965712.1

119. 1-hexadec-7-enoyl-sn-glycerol 3-phosphate O-acyltransferase (n-C16:1), EC 2.3.1.51
   1-(9Z-Hexadecenoyl)-Glycero-3-Phosphate + Cis-hexadec-9-enoyl-[acyl-carrier protein] (n-C16:1) → Acyl carrier protein + 1,2-dihexadec-9-enoyl-sn-glycerol 3-phosphate  (cytosol)
   Genes: EC042_RS27350 or WP_001309817.1 or EC042_RS17640 or WP_000965712.1

120. CDP-diacylglycerol synthetase (n-C16:1), EC 2.7.7.41
   CTP + H+ + 1,2-dihexadec-9-enoyl-sn-glycerol 3-phosphate → CDP-1,2-dihexadec-9-enoylglycerol + Diphosphate  (cytosol)
   Genes: EC042_RS27770 or WP_000922437.1 or EC042_RS00920 or EC042_RS08120

121. CDP-Diacylglycerol pyrophostatase (n-C16:1), EC 3.6.1.26
   CDP-1,2-dihexadec-9-enoylglycerol + H2O → CMP + 2 H+ + 1,2-dihexadec-9-enoyl-sn-glycerol 3-phosphate  (cytosol)
   Genes: EC042_RS22905

122. Phosphatidylserine syntase (n-C16:1), EC 2.7.8.8
   CDP-1,2-dihexadec-9-enoylglycerol + L-serine → CMP + H+ + Phosphatidylserine (dihexadec-9-enoyl, n-C16:1)  (cytosol)
   Genes: EC042_RS14930

123. Phosphatidylserine decarboxylase (n-C16:1), EC 4.1.1.65
   H+ + Phosphatidylserine (dihexadec-9-enoyl, n-C16:1) → CO2 + Phosphatidylethanolamine (dihexadec-9enoyl, n-C16:1)  (cytosol)
   Genes: WP_000934917.1 or EC042_RS24750

124. 1-hexadecanoyl-sn-glycerol 3-phosphate O-acyltransferase (n-C16:0), EC 2.3.1.51
   1-hexadecanoyl-sn-glycerol 3-phosphate + Palmitoyl-ACP (n-C16:0ACP) → Acyl carrier protein + Phosphatidate-Bile-Pc-Pool  (cytosol)
   Genes: EC042_RS27350 or WP_001309817.1 or WP_000965712.1 or EC042_RS17640

125. 1-tetradec-7-enoyl-sn-glycerol 3-phosphate O-acyltransferase (n-C14:1), EC 2.3.1.51
   1-Acylglycerol-3P-7-Tetrade + Myristelaidyl-ACP → Acyl carrier protein + 1,2-ditetradec-7-enoyl-sn-glycerol 3-phosphate  (cytosol)
   Genes: WP_000965712.1 or EC042_RS17640 or WP_001309817.1 or EC042_RS27350

126. CDP-diacylglycerol synthetase (n-C14:1), EC 2.7.7.41
   CTP + H+ + 1,2-ditetradec-7-enoyl-sn-glycerol 3-phosphate → CDP-1,2-ditetradec-7-enoylglycerol + Diphosphate  (cytosol)
   Genes: WP_000922437.1 or EC042_RS00920 or EC042_RS27770 or EC042_RS08120

127. CDP-Diacylglycerol pyrophostatase (n-C14:1), EC 3.6.1.26
   CDP-1,2-ditetradec-7-enoylglycerol + H2O → CMP + 2 H+ + 1,2-ditetradec-7-enoyl-sn-glycerol 3-phosphate  (cytosol)
   Genes: EC042_RS22905

128. Phosphatidylserine syntase (n-C14:1)
   CDP-1,2-ditetradec-7-enoylglycerol + L-serine → CMP + H+ + Phosphatidylserine (ditetradec-7-enoyl, n-C14:1)  (cytosol)
   Genes: EC042_RS14930

129. Phosphatidylserine decarboxylase (n-C14:1)
   H+ + Phosphatidylserine (ditetradec-7-enoyl, n-C14:1) → CO2 + Phosphatidylethanolamine (ditetradec-7-enoyl, n-C14:1)  (cytosol)
   Genes: EC042_RS24750 or WP_000934917.1

130. 1-tetradecanoyl-sn-glycerol 3-phosphate O-acyltransferase (n-C14:0), EC 2.3.1.51
   1-tetradecanoyl-sn-glycerol 3-phosphate + Myristoyl-ACP (n-C14:0ACP) → Acyl carrier protein + 1,2-ditetradecanoyl-sn-glycerol 3-phosphate  (cytosol)
   Genes: EC042_RS27350 or WP_001309817.1 or EC042_RS17640 or WP_000965712.1

131. 1-tetradecanoyl-sn-glycerol 3-phosphate O-acyltransferase (n-C12:0), EC 2.3.1.51
   1-Dodecanoyl-Glycero-3-Phosphate + Dodecanoyl-ACP (n-C12:0ACP) → Acyl carrier protein + 1,2-didodecanoyl-sn-glycerol 3-phosphate  (cytosol)
   Genes: WP_001309817.1 or EC042_RS27350 or WP_000965712.1 or EC042_RS17640

132. CDP-diacylglycerol synthetase (n-C12:0), EC 2.7.7.41
   CTP + H+ + 1,2-didodecanoyl-sn-glycerol 3-phosphate → CDP-1,2-didodecanoylglycerol + Diphosphate  (cytosol)
   Genes: EC042_RS00920 or WP_000922437.1 or EC042_RS27770 or EC042_RS08120

133. CDP-Diacylglycerol pyrophostatase (n-C12:0), EC 3.6.1.26
   CDP-1,2-didodecanoylglycerol + H2O → CMP + 2 H+ + 1,2-didodecanoyl-sn-glycerol 3-phosphate  (cytosol)
   Genes: EC042_RS22905

134. Phosphatidylserine syntase (n-C12:0), EC 2.7.8.8
   CDP-1,2-didodecanoylglycerol + L-serine → CMP + H+ + Phosphatidylserine (didodecanoyl, n-C12:0)  (cytosol)
   Genes: EC042_RS14930

135. Phosphatidylserine decarboxylase (n-C12:0), EC 4.1.1.65
   H+ + Phosphatidylserine (didodecanoyl, n-C12:0) → CO2 + Phosphatidylethanolamine (didodecanoyl, n-C12:0)  (cytosol)
   Genes: WP_000934917.1 or EC042_RS24750

136. Lysophospholipase L1 (2-acylglycerophosphoethanolamine, n-C14:0)
   1-Myristoylglycerophosphoethanolamine (C14:0 Pe) + H2O → Sn-Glycero-3-phosphoethanolamine + H+ + Tetradecanoate (n-C14:0)  (cytosol)
   Genes: WP_000487664.1 or EC042_RS22395

137. Lysophospholipase L1 (2-acylglycerophosphoethanolamine, n-C14:1)
   1-Acyl-sn-glycero-3-phosphoethanolamine (n-C14:1) + H2O → Sn-Glycero-3-phosphoethanolamine + H+ + 9E-Tetradecenoic Acid (N-C14:1)  (cytosol)
   Genes: EC042_RS22395 or WP_000487664.1

138. Lysophospholipase L1 (2-acylglycerophosphoethanolamine, n-C16:0)
   1-Hexadecanoyl-sn-glycero-3-phosphoethanolamine + H2O → Sn-Glycero-3-phosphoethanolamine + H+ + Hexadecanoate (n-C16:0)  (cytosol)
   Genes: EC042_RS22395 or WP_000487664.1

139. Lysophospholipase L1 (2-acylglycerophosphoethanolamine, n-C16:1)
   1-Hexadecenoylglycerophosphoethanolamine (C16:1 Pe, Delta 9) + H2O → Sn-Glycero-3-phosphoethanolamine + H+ + Hexadecenoate (n-C16:1)  (cytosol)
   Genes: EC042_RS22395 or WP_000487664.1

140. Lysophospholipase L1 (2-acylglycerophosphoethanolamine, n-C18:0)
   1-Ocatdecanoyl-sn-glycero-3-phosphoethanolamine + H2O → Sn-Glycero-3-phosphoethanolamine + H+ + Octadecanoate (n-C18:0)  (cytosol)
   Genes: EC042_RS22395 or WP_000487664.1

141. Lysophospholipase L1 (2-acylglycerophosphoethanolamine, n-C18:1)
   1-Oleoylglycerophosphoethanolamine (Delta 9) + H2O → Sn-Glycero-3-phosphoethanolamine + H+ + Octadecenoate (N-C18:1)  (cytosol)
   Genes: WP_000487664.1 or EC042_RS22395

142. Lysophospholipase L1 (2-acylglycerophosphoglycerol, n-C12:0)
   1-Acyl-sn-glycero-3-phosphoglycerol (n-C12:0) + H2O → Laurate + Glycerophosphoglycerol + H+  (cytosol)
   Genes: EC042_RS22395 or WP_000487664.1

143. Glycerophosphodiester phosphodiesterase (Glycerophosphoglycerol), EC 3.1.4.46
   Glycerophosphoglycerol + H2O → Glycerol + Glycerol 3-phosphate + H+  (cytosol)
   Genes: WP_000779113.1 or EC042_RS19750 or WP_000073566.1 or EC042_RS13290

144. Lysophospholipase L1 (2-acylglycerophosphoglycerol, n-C14:0)
   1-Acyl-sn-glycero-3-phosphoglycerol (n-C14:0) + H2O → Glycerophosphoglycerol + H+ + Tetradecanoate (n-C14:0)  (cytosol)
   Genes: EC042_RS22395 or WP_000487664.1

145. Lysophospholipase L1 (2-acylglycerophosphoglycerol, n-C14:1)
   1-Acyl-sn-glycero-3-phosphoglycerol (n-C14:1) + H2O → Glycerophosphoglycerol + H+ + 9E-Tetradecenoic Acid (N-C14:1)  (cytosol)
   Genes: EC042_RS22395 or WP_000487664.1

146. Lysophospholipase L1 (2-acylglycerophosphoglycerol, n-C16:0)
   1-Acyl-sn-glycero-3-phosphoglycerol (n-C16:0) + H2O → Glycerophosphoglycerol + H+ + Hexadecanoate (n-C16:0)  (cytosol)
   Genes: WP_000487664.1 or EC042_RS22395

147. Lysophospholipase L1 (2-acylglycerophosphoglycerol, n-C16:1)
   1-Acyl-sn-glycero-3-phosphoglycerol (n-C16:1) + H2O → Glycerophosphoglycerol + H+ + Hexadecenoate (n-C16:1)  (cytosol)
   Genes: EC042_RS22395 or WP_000487664.1

148. Lysophospholipase L1 (2-acylglycerophosphoglycerol, n-C18:0)
   1-Acyl-sn-glycero-3-phosphoglycerol (n-C18:0) + H2O → Glycerophosphoglycerol + H+ + Octadecanoate (n-C18:0)  (cytosol)
   Genes: EC042_RS22395 or WP_000487664.1

149. Lysophospholipase L1 (2-acylglycerophosphoglycerol, n-C18:1)
   1-Acyl-sn-glycero-3-phosphoglycerol (n-C18:1) + H2O → Glycerophosphoglycerol + H+ + Octadecenoate (N-C18:1)  (cytosol)
   Genes: EC042_RS22395 or WP_000487664.1

150. Lysophospholipase L2 (2-acylglycerophosphotidate, n-C12:0), EC 3.1.1.5
   H2O + 2-dodecanoyl-sn-glycerol 3-phosphate → H+ + Laurate + Glycerol 3-phosphate  (cytosol)
   Genes: WP_000487664.1 or EC042_RS22395

151. Lysophospholipase L2 (2-acylglycerophosphotidate, n-C14:0), EC 3.1.1.5
   H2O + 2-tetradecanoyl-sn-glycerol 3-phosphate → H+ + Tetradecanoate (n-C14:0) + Glycerol 3-phosphate  (cytosol)
   Genes: EC042_RS22395 or WP_000487664.1

152. Lysophospholipase L2 (2-acylglycerophosphotidate, n-C14:1), EC 3.1.1.5
   H2O + 2-tetradec-7-enoyl-sn-glycerol 3-phosphate → H+ + Glycerol 3-phosphate + 7Z-tetradecenoic acid  (cytosol)
   Genes: WP_000487664.1 or EC042_RS22395

153. Lysophospholipase L2 (2-acylglycerophosphotidate, n-C16:0), EC 3.1.1.5
   H2O + 2-hexadecanoyl-sn-glycerol 3-phosphate → H+ + Hexadecanoate (n-C16:0) + Glycerol 3-phosphate  (cytosol)
   Genes: WP_000487664.1 or EC042_RS22395

154. Lysophospholipase L2 (2-acylglycerophosphotidate, n-C16:1)
   H2O + 2-hexadec-9-enoyl-sn-glycerol 3-phosphate → H+ + Glycerol 3-phosphate + Hexadecenoate (n-C16:1)  (cytosol)
   Genes: WP_000487664.1 or EC042_RS22395

155. Lysophospholipase L2 (2-acylglycerophosphotidate, n-C18:0), EC 3.1.1.5
   H2O + 2-octadecanoyl-sn-glycerol 3-phosphate → H+ + Octadecanoate (n-C18:0) + Glycerol 3-phosphate  (cytosol)
   Genes: WP_000487664.1 or EC042_RS22395

156. Lysophospholipase L2 (2-acylglycerophosphotidate, n-C18:1)
   2-octadec-11-enoyl-sn-glycerol 3-phosphate + H2O → Glycerol 3-phosphate + 2 H+ + Octadecenoate (N-C18:1)  (cytosol)
   Genes: WP_000487664.1 or EC042_RS22395

157. Lysophospholipase L2 (2-acylglycerophosphoethanolamine, n-C12:0)
   2-Acyl-sn-glycero-3-phosphoethanolamine (n-C12:0) + H2O → Laurate + Sn-Glycero-3-phosphoethanolamine + H+  (cytosol)
   Genes: EC042_RS22395 or WP_000487664.1

158. Lysophospholipase L2 (2-acylglycerophosphoethanolamine, n-C14:0)
   2-Acyl-sn-glycero-3-phosphoethanolamine (n-C14:0) + H2O → Sn-Glycero-3-phosphoethanolamine + H+ + Tetradecanoate (n-C14:0)  (cytosol)
   Genes: EC042_RS22395 or WP_000487664.1

159. Lysophospholipase L2 (2-acylglycerophosphoethanolamine, n-C14:1)
   2-Acyl-sn-glycero-3-phosphoethanolamine (n-C14:1) + H2O → Sn-Glycero-3-phosphoethanolamine + H+ + 9E-Tetradecenoic Acid (N-C14:1)  (cytosol)
   Genes: EC042_RS22395 or WP_000487664.1

160. Lysophospholipase L2 (2-acylglycerophosphoethanolamine, n-C16:0), EC 3.1.1.5
   2-Acyl-sn-glycero-3-phosphoethanolamine (n-C16:0) + H2O → Sn-Glycero-3-phosphoethanolamine + H+ + Hexadecanoate (n-C16:0)  (cytosol)
   Genes: EC042_RS22395 or WP_000487664.1

161. Lysophospholipase L2 (2-acylglycerophosphoethanolamine, n-C16:1)
   2-Acyl-sn-glycero-3-phosphoethanolamine (n-C16:1) + H2O → Sn-Glycero-3-phosphoethanolamine + H+ + Hexadecenoate (n-C16:1)  (cytosol)
   Genes: EC042_RS22395 or WP_000487664.1

162. Lysophospholipase L2 (2-acylglycerophosphoethanolamine, n-C18:0), EC 3.1.1.5
   2-Acyl-sn-glycero-3-phosphoethanolamine (n-C18:0) + H2O → Sn-Glycero-3-phosphoethanolamine + H+ + Octadecanoate (n-C18:0)  (cytosol)
   Genes: EC042_RS22395 or WP_000487664.1

163. Lysophospholipase L2 (2-acylglycerophosphoethanolamine, n-C18:1)
   2-Acyl-sn-glycero-3-phosphoethanolamine (n-C18:1) + H2O → Sn-Glycero-3-phosphoethanolamine + H+ + Octadecenoate (N-C18:1)  (cytosol)
   Genes: WP_000487664.1 or EC042_RS22395

164. Lysophospholipase L2 (2-acylglycerophosphoglycerol, n-C12:0)
   2-Acyl-sn-glycero-3-phosphoglycerol (n-C12:0) + H2O → Laurate + Glycerophosphoglycerol + H+  (cytosol)
   Genes: EC042_RS22395 or WP_000487664.1

165. Lysophospholipase L2 (2-acylglycerophosphoglycerol, n-C14:0)
   2-Acyl-sn-glycero-3-phosphoglycerol (n-C14:0) + H2O → Glycerophosphoglycerol + H+ + Tetradecanoate (n-C14:0)  (cytosol)
   Genes: EC042_RS22395 or WP_000487664.1

166. Lysophospholipase L2 (2-acylglycerophosphoglycerol, n-C14:1)
   2-Acyl-sn-glycero-3-phosphoglycerol (n-C14:1) + H2O → Glycerophosphoglycerol + H+ + 9E-Tetradecenoic Acid (N-C14:1)  (cytosol)
   Genes: EC042_RS22395 or WP_000487664.1

167. Lysophospholipase L2 (2-acylglycerophosphoglycerol, n-C16:0)
   2-Acyl-sn-glycero-3-phosphoglycerol (n-C16:0) + H2O → Glycerophosphoglycerol + H+ + Hexadecanoate (n-C16:0)  (cytosol)
   Genes: EC042_RS22395 or WP_000487664.1

168. Lysophospholipase L2 (2-acylglycerophosphoglycerol, n-C16:1)
   2-Acyl-sn-glycero-3-phosphoglycerol (n-C16:1) + H2O → Glycerophosphoglycerol + H+ + Hexadecenoate (n-C16:1)  (cytosol)
   Genes: WP_000487664.1 or EC042_RS22395

169. Lysophospholipase L2 (2-acylglycerophosphoglycerol, n-C18:0)
   2-Acyl-sn-glycero-3-phosphoglycerol (n-C18:0) + H2O → Glycerophosphoglycerol + H+ + Octadecanoate (n-C18:0)  (cytosol)
   Genes: EC042_RS22395 or WP_000487664.1

170. Lysophospholipase L2 (2-acylglycerophosphoglycerol, n-C18:1)
   2-Acyl-sn-glycero-3-phosphoglycerol (n-C18:1) + H2O → Glycerophosphoglycerol + H+ + Octadecenoate (N-C18:1)  (cytosol)
   Genes: WP_000487664.1 or EC042_RS22395

171. Diacylglycerol kinase (n-C12:0)
   1,2-Diacyl-sn-glycerol (didodecanoyl, n-C12:0) + ATP-energy → ADP + H+ + 1,2-didodecanoyl-sn-glycerol 3-phosphate  (cytosol)
   Genes: WP_000002907.1 or EC042_RS23580

172. Diacylglycerol kinase (n-C14:0)
   1,2-Diacyl-sn-glycerol (ditetradecanoyl, n-C14:0) + ATP-energy → ADP + H+ + 1,2-ditetradecanoyl-sn-glycerol 3-phosphate  (cytosol)
   Genes: EC042_RS23580 or WP_000002907.1

173. Diacylglycerol kinase (n-C14:1)
   1,2-Diacyl-sn-glycerol (ditetradec-7-enoyl, n-C14:1) + ATP-energy → ADP + H+ + 1,2-ditetradec-7-enoyl-sn-glycerol 3-phosphate  (cytosol)
   Genes: WP_000002907.1 or EC042_RS23580

174. Diacylglycerol kinase (n-C16:0), EC 2.7.1.107
   1,2-Diacyl-sn-glycerol (dihexadecanoyl, n-C16:0) + ATP-energy → ADP + H+ + Phosphatidate-Bile-Pc-Pool  (cytosol)
   Genes: WP_000002907.1 or EC042_RS23580

175. Diacylglycerol kinase (n-C16:1)
   1,2-Diacyl-sn-glycerol (dihexadec-9-enoyl, n-C16:1) + ATP-energy → ADP + H+ + 1,2-dihexadec-9-enoyl-sn-glycerol 3-phosphate  (cytosol)
   Genes: EC042_RS23580 or WP_000002907.1

176. Diacylglycerol kinase (n-C18:0)
   1,2-Diacyl-sn-glycerol (dioctadecanoyl, n-C18:0) + ATP-energy → ADP + H+ + 1,2-dioctadecanoyl-sn-glycerol 3-phosphate  (cytosol)
   Genes: WP_000002907.1 or EC042_RS23580

177. Diacylglycerol kinase (n-C18:1)
   1,2-Diacyl-sn-glycerol (dioctadec-11-enoyl, n-C18:1) + ATP-energy → ADP + H+ + 1,2-dioctadec-11-enoyl-sn-glycerol 3-phosphate  (cytosol)
   Genes: EC042_RS23580 or WP_000002907.1

178. Anteisoheptadecanoyl-Diacylglycerol kinase
   1,2-Dianteisoheptadecanoyl-sn-glycerol + ATP-energy → ADP + H+ + 1,2-dianteisoheptadecanoyl-sn-glycerol 3-phosphate (14-methyl-hexadecanoyl, anteiso-C17)  (cytosol)
   Genes: EC042_RS23580 or WP_000002907.1

179. Anteisopentadecanoyl-Diacylglycerol kinase
   1,2-Dianteisopentadecanoyl-sn-glycerol + ATP-energy → ADP + H+ + 1,2-dianteisopentadecanoyl-sn-glycerol 3-phosphate (12-methyl-tetradecanoyl, anteiso-C15)  (cytosol)
   Genes: EC042_RS23580 or WP_000002907.1

180. Isoheptadecanoyl-Diacylglycerol kinase
   1,2-Diisoheptadecanoyl-sn-glycerol + ATP-energy → ADP + H+ + 1,2-diisoheptadecanoyl-sn-glycerol 3-phosphate (15-methyl-hexadecanoyl, iso-C17)  (cytosol)
   Genes: EC042_RS23580 or WP_000002907.1

181. Isohexadecanoyl-Diacylglycerol kinase
   1,2-Diisohexadecanoyl-sn-glycerol + ATP-energy → ADP + H+ + 1,2-diisohexadecanoyl-sn-glycerol 3-phosphate (14-methyl-pentadecanoyl, iso-C16)  (cytosol)
   Genes: EC042_RS23580 or WP_000002907.1

182. Isopentadecanoyl-Diacylglycerol kinase
   1,2-Diisopentadecanoyl-sn-glycerol + ATP-energy → ADP + H+ + 1,2-diisopentadecanoyl-sn-glycerol 3-phosphate (13-methyl-tetradecanoyl, iso-C15)  (cytosol)
   Genes: WP_000002907.1 or EC042_RS23580

183. Isotetradecanoyl-Diacylglycerol kinase
   1,2-Diisotetradecanoyl-sn-glycerol + ATP-energy → ADP + H+ + 1,2-diisotetradecanoyl-sn-glycerol 3-phosphate (12-methyl-tridecanoyl, iso-C14)  (cytosol)
   Genes: EC042_RS23580 or WP_000002907.1

184. Glycerophosphodiester Phosphodiesterase (Glycerophosphocholine), EC 3.1.4.2, 3.1.4.46
   Sn-Glycero-3-phosphocholine + H2O → Choline + Glycerol 3-phosphate + H+  (cytosol)
   Genes: WP_000073566.1 or EC042_RS19750 or WP_000779113.1 or EC042_RS13290

185. Choline dehydrogenase (NADP)
   Choline + NADP+ ⇌ Betaine aldehyde + H+ + NADPH  (cytosol)
   Genes: WP_001362455.1 or WP_014639402.1 or EC042_RS08510 or WP_001058802.1 or EC042_RS28970 or EC042_RS20745 or EC042_RS01920 or EC042_RS25280 or EC042_RS06810 or WP_000645204.1

186. Phosphatidylcholine:Sterol O-Acyltransferase
   Cholesterol + Phosphatidylcholine → 1-Acyl-Sn-Glycero-3-Phosphocholine + Cholesterol Ester  (cytosol)
   Genes: EC042_RS04515 or WP_000118805.1 or WP_000524970.1

187. Lysolecithin 2,3-acylmutase
   2-Acyl-Sn-Glycero-3-Phosphocholine ⇌ 1-Acyl-Sn-Glycero-3-Phosphocholine  (cytosol)
   Genes: EC042_RS18450 or WP_000071137.1

188. 2-Acyl-1-(1-alkenyl)-sn-glycero-3-phosphate hydrolase
   2-Acyl-1-(1-Alkenyl)-Sn-Glycero-3-Phosphate + H2O ⇌ 1-Alkenyl-2-acylglycerol + 2 H+ + phosphate  (cytosol)
   Genes: WP_001309561.1

189. CDPcholine:1-alkenyl-2-acylglycerol cholinephosphotransferase
   1-Alkenyl-2-acylglycerol + CDPcholine ⇌ Choline plasmalogen + CMP + H+  (cytosol)
   Genes: WP_001325603.1

190. N-Acyl-L-amino-acid amidohydrolase
   N-Acyl-L-amino acid + H2O ⇌ R total + H+ + L-2-Amino acid  (cytosol)
   Genes: WP_001277801.1

191. Serine-phosphoethanolamine ethanolaminephosphohydrolase
   H2O + Serine phosphoethanolamine ⇌ O-phosphonatoethanaminium(1-) + H+ + L-serine  (cytosol)
   Genes: EC042_RS17720

192. Phosphoethanolamine Cytidyltransferase, EC 2.7.7.14
   CTP + O-phosphonatoethanaminium(1-) + H+ → CDP-ethanolamine(1-) + Diphosphate  (cytosol)
   Genes: EC042_RS03480

193. Alkyl Acylglycerol Phosphoethanolamine Transferase
   1-alkyl 2-acylglycerol + CDP-ethanolamine(1-) + H+ → 1-alkyl 2-acylglycerol 3-phosphoethanolamine + CMP + H2O  (cytosol)
   Genes: WP_000964134.1 or EC042_RS00495

194. S-Adenosyl-L-Methionine:Ethanolamine-Phosphate N-Methyltransferase, EC 2.1.1.103
   S-Adenosyl-L-methionine + O-phosphonatoethanaminium(1-) ⇌ S-Adenosyl-L-homocysteine + H+ + N-methylethanolaminium phosphate(1-)  (cytosol)
   Genes: WP_000139105.1

195. CTP:N-methylethanolamine-phosphate cytidylyltransferase
   N-methylethanolaminium phosphate(1-) + CTP + H+ ⇌ CDP-N-methylethanolamine + Diphosphate  (cytosol)
   Genes: EC042_RS15740 or WP_000246141.1